# De Novo Triacylglycerol Biosynthesis TG(22:0/a-21:0/i-20:0) (SMP0036446, PW037348)

Organism: Homo sapiens
Category: Metabolite Pathway / Metabolic

## Description
A triglyceride (TG, triacylglycerol, TAG, or triacylglyceride) is an ester derived from glycerol and three fatty acids. Triglycerides are the main constituents of body fat in humans and other animals, as well as vegetable fat. They are also present in the blood to enable the bidirectional transference of adipose fat and blood glucose from the liver, and are a major component of human skin oils. (Wikipedia) De novo biosynthesis of triglycerides is also known as the phosphatidic acid pathway, and it is mainly associated with the liver and adipose tissue. All membrane-localized enzymes are coloured dark green in the image. First, dihydroxyacetone phosphate (or glycerone phosphate) from glycolysis is used by the cytosolic enzyme glycerol-3-phosphate dehydrogenase [NAD(+)] to synthesize sn-glycerol 3-phosphate. Second, the mitochondrial outer membrane enzyme glycerol-3-phosphate acyltransferase esterifies an acyl-group to the sn-1 position of sn-glycerol 3-phosphate to form 1-acyl-sn-glycerol 3-phosphate (lysophosphatidic acid or LPA). The next three steps are localized to the endoplasmic reticulum membrane. The enzyme 1-acyl-sn-glycerol-3-phosphate acyltransferase converts LPA into phosphatidic acid (1,2-diacyl-sn-glycerol 3-phosphate) by esterifying an acyl-group to the sn-2 position of the glycerol backbone. Next, magnesium-dependent phosphatidate phosphatase catalyzes the conversion of phosphatidic acid into diacylglycerol. Last, the enzyme diacylglycerol O-acyltransferase synthesizes triacylglycerol from diacylglycerol and a fatty acyl-CoA.

## Steps
1. NADH + Dihydroxyacetone phosphate + Hydrogen Ion => NAD + Glycerol 3-phosphate; catalyst: Glycerol-3-phosphate dehydrogenase [NAD(+)], cytoplasmic (GPD1)
2. Docosanoyl-CoA + Glycerol 3-phosphate => Coenzyme A + LPA(22:0/0:0); catalyst: Glycerol-3-phosphate acyltransferase 1, mitochondrial (GPAM)
3. Anteisoheneicosanoyl-CoA + LPA(22:0/0:0) => Coenzyme A + PA(22:0/a-21:0); catalyst: 1-acyl-sn-glycerol-3-phosphate acyltransferase alpha (AGPAT1)
4. Water + PA(22:0/a-21:0) => DG(22:0/a-21:0/0:0) + Phosphate; catalyst: Phosphatidate phosphatase LPIN1 (LPIN1)
5. DG(22:0/a-21:0/0:0) + Isoeicosanoyl-CoA => Coenzyme A + TG(22:0/a-21:0/i-20:0); catalyst: Diacylglycerol O-acyltransferase 1 (DGAT1)

## Linked pathways
Glycolysis via Dihydroxyacetone phosphate

## Proteins
Glycerol-3-phosphate acyltransferase 1, mitochondrial (GPAM, Q9HCL2); Glycerol-3-phosphate dehydrogenase [NAD(+)], cytoplasmic (GPD1, P21695); 1-acyl-sn-glycerol-3-phosphate acyltransferase alpha (AGPAT1, Q99943); Diacylglycerol O-acyltransferase 1 (DGAT1, O75907); Phosphatidate phosphatase LPIN1 (LPIN1, Q14693)

## Metabolites
Anteisoheneicosanoyl-CoA; Coenzyme A; DG(22:0/a-21:0/0:0); Dihydroxyacetone phosphate; Docosanoyl-CoA; Glycerol 3-phosphate; Hydrogen Ion; Isoeicosanoyl-CoA; LPA(22:0/0:0); NAD; NADH; PA(22:0/a-21:0); Phosphate; TG(22:0/a-21:0/i-20:0); Water

## References
PMID 18238778, PMID 21873652, PMID 16214399, PMID 8944226, PMID 24549054, PMID 7772607, PMID 14702039, PMID 17974005